One subsystem of 796_or_mb1_mdr_rdr_dp_mb2_lib_bz_fix (JorgeAEP/JorgeEspejel_MasterThesis), a genome-scale metabolic model of an organism or community that the file does not name: 15 reactions and 29 genes.
The model file names no subsystems; reactions are grouped by the subsystem or pathway that their identifiers have in BiGG, VMH, KEGG or MetaCyc, so a group may be only a fragment of its pathway.

- 3-Sulfino-L-alanine + 2-Oxoglutarate <=> 3-Sulfinopyruvate + L-Glutamate in the cytosol. 3-sulfino-alanine transaminase (irreversible) (EC 2.6.1.1), no gene assigned.
- Cys Gly + H2O => L-Cysteine + Glycine in the cytosol. Alanyl aminopeptidase (cys-gly) (EC 3.4.11.1, 3.4.11.2, 3.4.11.23, 3.4.13.-, 3.4.13.18), encoded by CPMLCC_00155 or CPMLCC_00912 or CPMLCC_00931 or CPMLCC_03435 or (CPMLCC_01902 and CPMLCC_04524 and CPMLCC_04749).
- L-Cysteine + H2O => Hydrogen sulfide + Ammonium + Pyruvate in the cytosol. Cysteine Desulfhydrase (EC 4.4.1.1, 4.4.1.28, 4.4.1.8), encoded by CPMLCC_00320 or CPMLCC_01003.
- O-Acetyl-L-serine + Hydrogen sulfide => Acetate + L-Cysteine + H+ in the cytosol. Cysteine synthase (EC 2.5.1.47, 2.5.1.65), encoded by CPMLCC_01006 or CPMLCC_03595.
- 2-Oxoglutarate + L-Cysteine => L-Glutamate + Mercaptopyruvate in the cytosol. Cysteine transaminase (EC 2.6.1.1, 2.6.1.3), encoded by CPMLCC_00086 or CPMLCC_00402.
- Hydrogen cyanide + Mercaptopyruvate => H+ + Pyruvate + Thiocyanate in the cytosol. 3-mercaptopyruvate sulfurtransferase (EC 2.8.1.2), encoded by CPMLCC_01005.
- 3-Sulfino-L-alanine + 2-Oxoglutarate => L-Glutamate + 3-Sulfinopyruvate in the cytosol. ASPA2, encoded by CPMLCC_00402.
- D-Cysteine + H2O => Hydrogen sulfide + Ammonium + Pyruvate in the cytosol. D-cysteine desulfhydrase (EC 4.4.1.15), encoded by CPMLCC_00320.
- ATP + GTP + H2O + Sulfate => Adenosine 5'-phosphosulfate + GDP + Phosphate + Diphosphate in the cytosol. Sulfate adenyltransferase (EC 2.7.7.4), encoded by CPMLCC_00502.
- Adenosine 5'-phosphosulfate + ATP => ADP + H+ + 3'-Phosphoadenylyl sulfate in the cytosol. Adenylyl-sulfate kinase (EC 2.7.1.25), encoded by CPMLCC_00501 and CPMLCC_00502.
- 3'-Phosphoadenylyl sulfate + Reduced thioredoxin => 2 H+ + Adenosine 3',5'-bisphosphate + Sulfite + Oxidized thioredoxin in the cytosol. Phosphoadenylyl-sulfate reductase (thioredoxin) (EC 1.8.4.8), encoded by CPMLCC_00068 or CPMLCC_00141 or CPMLCC_03309 or CPMLCC_03701.
- H2O + Adenosine 3',5'-bisphosphate => AMP + Phosphate in the cytosol. 3',5'-bisphosphate nucleotidase (EC 3.1.3.7, 3.1.3.97), encoded by CPMLCC_00363 or CPMLCC_03052 or CPMLCC_03686.
- 5 H+ + 3 NADPH + Sulfite => 3 H2O + Hydrogen sulfide + 3 NADP+ in the cytosol. Sulfite reductase (NADPH2) (EC 1.8.1.2), encoded by CPMLCC_00139 or CPMLCC_00172 or (CPMLCC_00139 and CPMLCC_04386).
- Glutaredoxin (reduced) + 3'-Phosphoadenylyl sulfate => Glutaredoxin (oxidized) + 2 H+ + Adenosine 3',5'-bisphosphate + Sulfite in the cytosol. Phosphoadenylyl-sulfate reductase (glutaredoxin) (EC 1.8.4.8), encoded by CPMLCC_02470 or CPMLCC_04857.
- Acetyl-CoA + L-Serine <=> O-Acetyl-L-serine + CoA in the cytosol. Serine O-acetyltransferase (EC 2.3.1.30), encoded by CPMLCC_02215.

Subsystem: Cysteine Metabolism